AGORA2 Staphylococcus aureus subsp aureus 21193: Alanine and aspartate metabolism
Organism: Staphylococcus aureus subsp aureus 21193
8 reactions and 9 genes.

1. L-alanine dehydrogenase (ALAD_L), EC 1.4.1.1
   L-alanine + Water + Nicotinamide adenine dinucleotide => proton + Nicotinamide adenine dinucleotide - reduced + Ammonium + Pyruvate  (cytosol)
   Genes: 904726.3.435.peg or 904726.3.1256.peg

2. Alanine Racemase (ALAR), EC 5.1.1.1
   L-alanine <=> D-alanine  (cytosol)
   Genes: 904726.3.2228.peg
   Rhea 20252; KEGG R00401; MetaNetX MNXR95693

3. D-alanine--D-alanine ligase (EC 6.3.2.4) (ALAALA)
   2 D-alanine + ATP => ADP + D-Alanyl-D-alanine + proton + hydrogenphosphate  (cytosol)
   MetaNetX MNXR614

4. Argininosuccinate Lyase (ARGSL), EC 4.3.2.1
   N(omega)-(L-Arginino)succinate <=> L-arginine + Fumarate  (cytosol)
   Genes: 904726.3.10_26.peg or 904726.3.1200_25.peg
   Rhea 24023; KEGG R01086; MetaNetX MNXR95948

5. Argininosuccinate Synthase (ARGSS), EC 6.3.4.5
   L-aspartate + ATP + L-citrulline => AMP + N(omega)-(L-Arginino)succinate + proton + Diphosphate  (cytosol)
   Genes: 904726.3.9_23.peg
   Rhea 10935; KEGG R01954; MetaNetX MNXR95949

6. Asparagine Synthase (Glutamine-Hydrolysing) (ASNS1), EC 6.3.5.4
   L-aspartate + ATP + L-glutamine + Water => AMP + L-asparagine + L-glutamate + proton + Diphosphate  (cytosol)
   Rhea 12231; KEGG R00578; MetaNetX MNXR96059

7. L-Asparagine Amidohydrolase / Cyanoamino Acid Metabolism / Nitrogen Metabolism Ec:3.5.1.1 Ec:3.5.1.38 (r0127)
   L-asparagine + Water => L-aspartate + Ammonium  (cytosol)
   Genes: 904726.3.1296_15.peg
   MetaNetX MNXR81754

8. Aspartate Transaminase (ASPTA), EC 2.6.1.1
   2-Oxoglutarate + L-aspartate <=> L-glutamate + Oxaloacetate  (cytosol)
   Genes: 904726.3.1171.peg or 904726.3.925.peg
   Rhea 21827; KEGG R00355; MetaNetX MNXR96079

Genes: 904726.3.435.peg, 904726.3.1256.peg, 904726.3.2228.peg, 904726.3.10_26.peg, 904726.3.1200_25.peg, 904726.3.9_23.peg, 904726.3.1171.peg, 904726.3.925.peg, 904726.3.1296_15.peg